Pathway: Microbial metabolism in diverse environments - Helicobacter pylori OK310
KEGG pathway hpyl01120
Organism: Helicobacter pylori OK310 (Prokaryotes > Bacteria > Campylobacterota > Helicobacter)
The steps and any description are KEGG's general ones. This genome's genes are matched to them by orthology.
Class: Pathway map

Pentose phosphate pathway, non-oxidative phase, fructose-6P => ribose-5P (module M00007, complete in this genome):
Step 1: D-Fructose 6-phosphate + D-Glyceraldehyde 3-phosphate <=> D-Erythrose 4-phosphate + D-Xylulose 5-phosphate (R01067, EC 2.2.1.1). Catalysed by transketolase: tktA (HPOK310_0364).
Step 2: D-Erythrose 4-phosphate + D-Fructose 6-phosphate <=> Sedoheptulose 7-phosphate + D-Glyceraldehyde 3-phosphate. Sedoheptulose 7-phosphate + D-Glyceraldehyde 3-phosphate <=> D-Erythrose 4-phosphate + D-Fructose 6-phosphate (R08575, EC 2.2.1.2). Catalysed by transaldolase: tal (HPOK310_1344).
Step 3: Sedoheptulose 7-phosphate + D-Glyceraldehyde 3-phosphate <=> D-Ribose 5-phosphate + D-Xylulose 5-phosphate (R01641, EC 2.2.1.1). Catalysed by transketolase: tktA.
Step 4: D-Xylulose 5-phosphate <=> D-Ribulose 5-phosphate. D-Ribulose 5-phosphate <=> D-Xylulose 5-phosphate (R01529, EC 5.1.3.1). Catalysed by ribulose-phosphate 3-epimerase: rpe (HPOK310_1435).
Step 5: D-Ribulose 5-phosphate <=> D-Ribose 5-phosphate. D-Ribose 5-phosphate <=> D-Ribulose 5-phosphate (R01056, EC 5.3.1.6). Catalysed by ribose 5-phosphate isomerase B: rpiB (HPOK310_0762).

Entner-Doudoroff pathway, glucose-6P => glyceraldehyde-3P + pyruvate (module M00008, complete in this genome):
Step 1: beta-D-Glucose 6-phosphate <=> D-Glucono-1,5-lactone 6-phosphate. beta-D-Glucose 6-phosphate + NADP+ <=> D-Glucono-1,5-lactone 6-phosphate + NADPH + H+ (R02736, EC 1.1.1.363, 1.1.1.49). Catalysed by glucose-6-phosphate 1-dehydrogenase: zwf (HPOK310_0997).
Step 2: D-Glucono-1,5-lactone 6-phosphate <=> 6-Phospho-D-gluconate. D-Glucono-1,5-lactone 6-phosphate + H2O <=> 6-Phospho-D-gluconate (R02035, EC 3.1.1.31). Catalysed by 6-phosphogluconolactonase: HPOK310_0998.
Step 3: 6-Phospho-D-gluconate <=> 2-Dehydro-3-deoxy-6-phospho-D-gluconate. 6-Phospho-D-gluconate <=> 2-Dehydro-3-deoxy-6-phospho-D-gluconate + H2O (R02036, EC 4.2.1.12). Catalysed by phosphogluconate dehydratase: edd (HPOK310_0996).
Step 4: 2-Dehydro-3-deoxy-6-phospho-D-gluconate <=> D-Glyceraldehyde 3-phosphate + Pyruvate (R05605, EC 4.1.2.14). Catalysed by 2-dehydro-3-deoxyphosphogluconate aldolase / (4S)-4-hydroxy-2-oxoglutarate aldolase: eda (HPOK310_0995).

Phosphate acetyltransferase-acetate kinase pathway, acetyl-CoA => acetate (module M00579, complete in this genome):
Step 1: Acetyl-CoA <=> Acetyl phosphate. Acetyl-CoA + Orthophosphate <=> CoA + Acetyl phosphate (R00230, EC 2.3.1.8). Catalysed by phosphate acetyltransferase: HPOK310_0857.
Step 2: Acetyl phosphate <=> Acetate. ATP + Acetate <=> ADP + Acetyl phosphate (R00315, EC 2.7.2.1). Catalysed by acetate kinase: HPOK310_0856.

Reductive pentose phosphate cycle (Calvin cycle) (module M00165, partly present):
Step 1: CO2 + D-Ribulose 1,5-bisphosphate <=> 3-Phospho-D-glycerate. Reaction R00024. No gene is listed for this step.
Step 2: 3-Phospho-D-glycerate <=> 3-Phospho-D-glyceroyl phosphate. ATP + 3-Phospho-D-glycerate <=> ADP + 3-Phospho-D-glyceroyl phosphate (R01512, EC 2.7.2.3). Catalysed by phosphoglycerate kinase: pgk (HPOK310_0056).
Step 3: 3-Phospho-D-glyceroyl phosphate <=> D-Glyceraldehyde 3-phosphate. D-Glyceraldehyde 3-phosphate + Orthophosphate + NAD+ <=> 3-Phospho-D-glyceroyl phosphate + NADH + H+ (R01061, EC 1.2.1.12). Catalysed by glyceraldehyde 3-phosphate dehydrogenase (phosphorylating): gap_2 (HPOK310_0055), gap_1 (HPOK310_0871).
Step 4: D-Glyceraldehyde 3-phosphate <=> Glycerone phosphate (R01015, EC 5.3.1.1). Catalysed by triosephosphate isomerase (TIM): tpiA (HPOK310_0199).
Step 5: D-Glyceraldehyde 3-phosphate + Glycerone phosphate <=> D-Fructose 1,6-bisphosphate. D-Fructose 1,6-bisphosphate <=> Glycerone phosphate + D-Glyceraldehyde 3-phosphate (R01068, EC 4.1.2.13). Catalysed by fructose-bisphosphate aldolase, class II: fba (HPOK310_0182).
Step 6: D-Fructose 1,6-bisphosphate <=> D-Fructose 6-phosphate. D-Fructose 1,6-bisphosphate + H2O <=> D-Fructose 6-phosphate + Orthophosphate (R00762, EC 3.1.3.11). Catalysed by fructose-1,6-bisphosphatase I: fbp (HPOK310_1436).
Step 7: D-Fructose 6-phosphate + D-Glyceraldehyde 3-phosphate <=> D-Erythrose 4-phosphate + D-Xylulose 5-phosphate. Reaction R01067 (tktA), as in step 1 of module M00007.
Step 8: D-Erythrose 4-phosphate + Glycerone phosphate <=> Sedoheptulose 1,7-bisphosphate. Sedoheptulose 1,7-bisphosphate <=> Glycerone phosphate + D-Erythrose 4-phosphate (R01829, EC 4.1.2.13). Catalysed by fructose-bisphosphate aldolase, class II: fba.
Step 9: From the product of step 7: D-Erythrose 4-phosphate + D-Fructose 6-phosphate <=> Sedoheptulose 7-phosphate + D-Glyceraldehyde 3-phosphate. Reaction R08575 (tal), as in step 2 of module M00007.
Step 10: From the product of step 8: Sedoheptulose 1,7-bisphosphate <=> Sedoheptulose 7-phosphate. Reaction R01845. No gene is listed for this step.
Step 11: Sedoheptulose 7-phosphate + D-Glyceraldehyde 3-phosphate <=> D-Ribose 5-phosphate + D-Xylulose 5-phosphate. Reaction R01641 (tktA), as in step 3 of module M00007.
Step 12: D-Ribose 5-phosphate <=> D-Ribulose 5-phosphate. Reaction R01056 (rpiB), as in step 5 of module M00007.
Step 13: From the product of step 11: D-Xylulose 5-phosphate <=> D-Ribulose 5-phosphate. Reaction R01529 (rpe), as in step 4 of module M00007.
Step 14: D-Ribulose 5-phosphate <=> D-Ribulose 1,5-bisphosphate. Reaction R01523. No gene is listed for this step.

Pentose phosphate pathway (Pentose phosphate cycle) (module M00004, partly present):
Step 1: beta-D-Glucose 6-phosphate <=> D-Glucono-1,5-lactone 6-phosphate. Reaction R02736 (zwf), as in step 1 of module M00008. Alternatively: beta-D-Glucose 6-phosphate + NAD+ <=> D-Glucono-1,5-lactone 6-phosphate + NADH + H+ (R10907, EC 1.1.1.363). Catalysed by glucose-6-phosphate 1-dehydrogenase: zwf.
Step 2: D-Glucono-1,5-lactone 6-phosphate <=> 6-Phospho-D-gluconate. Reaction R02035 (HPOK310_0998), as in step 2 of module M00008.
Step 3: 6-Phospho-D-gluconate <=> D-Ribulose 5-phosphate. Reaction R01528 or R10221. No gene is listed for this step.
Step 4: D-Ribulose 5-phosphate <=> D-Xylulose 5-phosphate. Reaction R01529 (rpe), as in step 4 of module M00007.
Step 5: From the product of step 3: D-Ribulose 5-phosphate <=> D-Ribose 5-phosphate. Reaction R01056 (rpiB), as in step 5 of module M00007.
Step 6: D-Ribose 5-phosphate + D-Xylulose 5-phosphate <=> Sedoheptulose 7-phosphate + D-Glyceraldehyde 3-phosphate. Reaction R01641 (tktA), as in step 3 of module M00007.
Step 7: Sedoheptulose 7-phosphate + D-Glyceraldehyde 3-phosphate <=> D-Erythrose 4-phosphate + D-Fructose 6-phosphate. Reaction R08575 (tal), as in step 2 of module M00007.
Step 8: D-Erythrose 4-phosphate + D-Xylulose 5-phosphate <=> D-Fructose 6-phosphate + D-Glyceraldehyde 3-phosphate. Reaction R01067 (tktA), as in step 1 of module M00007.
Step 9: D-Fructose 6-phosphate <=> alpha-D-Glucose 6-phosphate. alpha-D-Glucose 6-phosphate <=> D-Fructose 6-phosphate (R13199, EC 5.3.1.9). Catalysed by glucose-6-phosphate isomerase: pgi (HPOK310_1064).
Step 10: alpha-D-Glucose 6-phosphate <=> beta-D-Glucose 6-phosphate (R02739, EC 5.3.1.9). Catalysed by glucose-6-phosphate isomerase: pgi.

Reductive citrate cycle (Arnon-Buchanan cycle) (module M00173, partly present):
Step 1: Acetyl-CoA <=> Pyruvate. 2 Reduced ferredoxin + Acetyl-CoA + CO2 + 2 H+ <=> 2 Oxidized ferredoxin + Pyruvate + CoA (R01196, EC 1.2.7.1, 1.2.7.11). Catalysed by pyruvate ferredoxin oxidoreductase alpha subunit: porA (HPOK310_1007); pyruvate ferredoxin oxidoreductase beta subunit: porB (HPOK310_1008); pyruvate ferredoxin oxidoreductase delta subunit: porD (HPOK310_1006); pyruvate ferredoxin oxidoreductase gamma subunit: porG (HPOK310_1005); 2-oxoglutarate/2-oxoacid ferredoxin oxidoreductase subunit alpha: oorA (HPOK310_0746); 2-oxoglutarate/2-oxoacid ferredoxin oxidoreductase subunit beta: oorB (HPOK310_0745). Alternatively: Pyruvate + CoA + Oxidized flavodoxin <=> Acetyl-CoA + CO2 + Reduced flavodoxin (R10866, EC 1.2.8.1). Catalysed by pyruvate synthase (flavodoxin) subunit B: porB; pyruvate synthase (flavodoxin) subunit C: porG; pyruvate synthase (flavodoxin) subunit D: porD.
Step 2: Pyruvate <=> Phosphoenolpyruvate. ATP + Pyruvate + H2O <=> AMP + Phosphoenolpyruvate + Orthophosphate (R00199, EC 2.7.9.2). Catalysed by pyruvate, water dikinase: ppsA (HPOK310_0130).
Step 3: Phosphoenolpyruvate <=> Oxaloacetate. Reaction R00345. No gene is listed for this step.
Step 4: Oxaloacetate <=> (S)-Malate. Reaction R00342. No gene is listed for this step.
Step 5: (S)-Malate <=> Fumarate. (S)-Malate <=> Fumarate + H2O (R01082, EC 4.2.1.2). Catalysed by fumarate hydratase, class II: fumC (HPOK310_1213).
Step 6: Fumarate <=> Succinate. Quinone + Succinate <=> Hydroquinone + Fumarate (R02164, EC 1.3.5.1). Catalysed by succinate dehydrogenase flavoprotein subunit: frdA (HPOK310_0197); succinate dehydrogenase iron-sulfur subunit: frdB (HPOK310_0196); succinate dehydrogenase subunit C: frdC (HPOK310_0198).
Step 7: Succinate <=> Succinyl-CoA. Reaction R00405. No gene is listed for this step.
Step 8: Succinyl-CoA <=> 2-Oxoglutarate. 2 Reduced ferredoxin + Succinyl-CoA + CO2 + 2 H+ <=> 2 Oxidized ferredoxin + 2-Oxoglutarate + CoA (R01197, EC 1.2.7.11, 1.2.7.3). Catalysed by 2-oxoglutarate/2-oxoacid ferredoxin oxidoreductase subunit alpha: oorA; 2-oxoglutarate/2-oxoacid ferredoxin oxidoreductase subunit beta: oorB; 2-oxoglutarate ferredoxin oxidoreductase subunit delta: oorD (HPOK310_0747); 2-oxoglutarate ferredoxin oxidoreductase subunit gamma: oorC (HPOK310_0744).
Step 9: 2-Oxoglutarate <=> Isocitrate. Isocitrate + NADP+ <=> 2-Oxoglutarate + CO2 + NADPH + H+ (R00267, EC 1.1.1.42). Catalysed by isocitrate dehydrogenase: icd (HPOK310_1250).
Step 10: Isocitrate <=> cis-Aconitate. Isocitrate <=> cis-Aconitate + H2O (R01900, EC 4.2.1.3). Catalysed by aconitate hydratase 2 / 2-methylisocitrate dehydratase: acnB (HPOK310_0564).
Step 11: cis-Aconitate <=> Citrate. Citrate <=> cis-Aconitate + H2O (R01325, EC 4.2.1.3). Catalysed by aconitate hydratase 2 / 2-methylisocitrate dehydratase: acnB.
Step 12: Citrate <=> (3S)-Citryl-CoA. Reaction R01322. No gene is listed for this step.
Step 13: (3S)-Citryl-CoA <=> Oxaloacetate + Acetyl-CoA. Reaction R00354. No gene is listed for this step.

Further reactions:
Acetyl-CoA <=> Malonyl-CoA. ATP + Acetyl-CoA + HCO3- <=> ADP + Orthophosphate + Malonyl-CoA (R00742, EC 6.4.1.2). Catalysed by acetyl-CoA carboxylase, biotin carboxylase subunit: accC (HPOK310_0982); acetyl-CoA carboxylase carboxyl transferase subunit alpha: accA (HPOK310_0778); acetyl-CoA carboxylase carboxyl transferase subunit beta: accD (HPOK310_0900); acetyl-CoA carboxylase biotin carboxyl carrier protein: accB (HPOK310_0981).
Acetoacetyl-CoA <=> Acetyl-CoA. 2 Acetyl-CoA <=> CoA + Acetoacetyl-CoA (R00238, EC 2.3.1.9). Catalysed by acetyl-CoA C-acetyltransferase: thl (HPOK310_0680).
2-Hydroxymuconate <=> gamma-Oxalocrotonate (R03966, EC 5.3.2.6). Catalysed by 4-oxalocrotonate tautomerase: HPOK310_0874.
2-Hydroxy-5-methyl-cis,cis-muconate <=> 2-Oxo-5-methyl-cis-muconate (R05389, EC 5.3.2.6). Catalysed by 4-oxalocrotonate tautomerase: HPOK310_0874.
Oxaloacetate + Acetyl-CoA <=> Citrate. Citrate + CoA <=> Acetyl-CoA + H2O + Oxaloacetate (R00351, EC 2.3.3.1). Catalysed by citrate synthase: gltA (HPOK310_1251).
Isocitrate <=> Oxalosuccinate. Isocitrate + NADP+ <=> Oxalosuccinate + NADPH + H+ (R01899, EC 1.1.1.42). Catalysed by isocitrate dehydrogenase: icd.
Oxalosuccinate <=> 2-Oxoglutarate. Oxalosuccinate <=> 2-Oxoglutarate + CO2 (R00268, EC 1.1.1.42). Catalysed by isocitrate dehydrogenase: icd.
2-Oxoglutarate <=> L-Glutamate. L-Glutamate + NADP+ + H2O <=> 2-Oxoglutarate + Ammonia + NADPH + H+ (R00248, EC 1.4.1.4). Catalysed by glutamate dehydrogenase (NADP+): gdhA (HPOK310_0972).
Glycine <=> L-Serine. 5,10-Methylenetetrahydrofolate + Glycine + H2O <=> Tetrahydrofolate + L-Serine (R00945, EC 2.1.2.1). Catalysed by glycine hydroxymethyltransferase: glyA (HPOK310_0189).
2-Phospho-D-glycerate <=> Phosphoenolpyruvate. 2-Phospho-D-glycerate <=> Phosphoenolpyruvate + H2O (R00658, EC 4.2.1.11). Catalysed by enolase 1/2/3: eno (HPOK310_0161).
Acetate <=> Acetyl-CoA. ATP + Acetate + CoA <=> AMP + Diphosphate + Acetyl-CoA (R00235, EC 6.2.1.1). Catalysed by acetyl-CoA synthetase: acoE (HPOK310_0405).
10-Formyltetrahydrofolate <=> 5,10-Methenyltetrahydrofolate. 5,10-Methenyltetrahydrofolate + H2O <=> 10-Formyltetrahydrofolate + H+ (R01655, EC 3.5.4.9). Catalysed by methylenetetrahydrofolate dehydrogenase (NADP+) / methenyltetrahydrofolate cyclohydrolase: folD (HPOK310_0759).
5,10-Methenyltetrahydrofolate <=> 5,10-Methylenetetrahydrofolate. 5,10-Methylenetetrahydrofolate + NADP+ <=> 5,10-Methenyltetrahydrofolate + NADPH (R01220, EC 1.5.1.5). Catalysed by methylenetetrahydrofolate dehydrogenase (NADP+) / methenyltetrahydrofolate cyclohydrolase: folD.
L-Aspartate <=> 4-Phospho-L-aspartate. ATP + L-Aspartate <=> ADP + 4-Phospho-L-aspartate (R00480, EC 2.7.2.4). Catalysed by aspartate kinase: lysC (HPOK310_1122).
4-Phospho-L-aspartate <=> L-Aspartate 4-semialdehyde. L-Aspartate 4-semialdehyde + Orthophosphate + NADP+ <=> 4-Phospho-L-aspartate + NADPH + H+ (R02291, EC 1.2.1.11). Catalysed by aspartate-semialdehyde dehydrogenase: asd (HPOK310_1085).
(Z)-But-2-ene-1,2,3-tricarboxylate <=> (2S,3R)-3-Hydroxybutane-1,2,3-tricarboxylate. (2S,3R)-3-Hydroxybutane-1,2,3-tricarboxylate <=> (Z)-But-2-ene-1,2,3-tricarboxylate + H2O (R04425, EC 4.2.1.99). Catalysed by aconitate hydratase 2 / 2-methylisocitrate dehydratase: acnB.
(S)-Malate <=> Oxaloacetate. (S)-Malate + Quinone <=> Oxaloacetate + Hydroquinone (R00361, EC 1.1.5.4). Catalysed by malate dehydrogenase (quinone): HPOK310_0099.
Glycolate <=> Glyoxylate. Glycolate + Oxygen <=> Glyoxylate + Hydrogen peroxide (R00475, EC 1.1.3.15). Catalysed by glycolate dehydrogenase FAD-linked subunit: glcD (HPOK310_0819).
Glycolate <=> Glyoxylate. Glycolate + Acceptor <=> Glyoxylate + Reduced acceptor (R00476, EC 1.1.99.14). Catalysed by glycolate dehydrogenase FAD-linked subunit: glcD.
L-Glutamate <=> L-Glutamyl-tRNA(Glu). tRNA(Glu) + L-Glutamate + ATP <=> L-Glutamyl-tRNA(Glu) + Diphosphate + AMP (R05578, EC 6.1.1.17). Catalysed by glutamyl-tRNA synthetase: gltX (HPOK310_0457).
L-Glutamyl-tRNA(Glu) <=> (S)-4-Amino-5-oxopentanoate. L-Glutamyl-tRNA(Glu) + NADPH + H+ <=> (S)-4-Amino-5-oxopentanoate + tRNA(Glu) + NADP+ (R04109, EC 1.2.1.70). Catalysed by glutamyl-tRNA reductase: hemA (HPOK310_0244).
(S)-4-Amino-5-oxopentanoate <=> 5-Aminolevulinate. 5-Aminolevulinate <=> (S)-4-Amino-5-oxopentanoate (R02272, EC 5.4.3.8). Catalysed by glutamate-1-semialdehyde 2,1-aminomutase: hemL (HPOK310_0312).
5-Aminolevulinate <=> Porphobilinogen. 2 5-Aminolevulinate <=> Porphobilinogen + 2 H2O (R00036, EC 4.2.1.24). Catalysed by porphobilinogen synthase: hemB (HPOK310_0169).
Porphobilinogen <=> Hydroxymethylbilane. 4 Porphobilinogen + H2O <=> Hydroxymethylbilane + 4 Ammonia (R00084, EC 2.5.1.61). Catalysed by hydroxymethylbilane synthase: hemC (HPOK310_0242).
Hydroxymethylbilane <=> Uroporphyrinogen III. Hydroxymethylbilane <=> Uroporphyrinogen III + H2O (R03165, EC 4.2.1.75). Catalysed by uroporphyrinogen-III synthase: hemD (HPOK310_1117).
3-Phospho-D-glycerate <=> 3-Phosphonooxypyruvate. 3-Phospho-D-glycerate + NAD+ <=> 3-Phosphonooxypyruvate + NADH + H+ (R01513, EC 1.1.1.95). Catalysed by D-3-phosphoglycerate dehydrogenase / 2-oxoglutarate reductase: serA (HPOK310_0955).
D-Ribose 5-phosphate <=> 5-Phospho-alpha-D-ribose 1-diphosphate. ATP + D-Ribose 5-phosphate <=> AMP + 5-Phospho-alpha-D-ribose 1-diphosphate (R01049, EC 2.7.6.1). Catalysed by ribose-phosphate pyrophosphokinase: prsA (HPOK310_0604).
L-Serine <=> O-Acetyl-L-serine. L-Serine + Acetyl-CoA <=> O-Acetyl-L-serine + CoA (R00586, EC 2.3.1.30). Catalysed by serine O-acetyltransferase: cysE (HPOK310_1105).
Hydrogen sulfide + O-Acetyl-L-serine <=> Acetate + L-Cysteine. O-Acetyl-L-serine + Hydrogen sulfide <=> L-Cysteine + Acetate (R00897, EC 2.5.1.47). Catalysed by cysteine synthase: cysK (HPOK310_0119).
L-Serine <=> 5,10-Methylenetetrahydromethanopterin. L-Serine + 5,6,7,8-Tetrahydromethanopterin <=> 5,10-Methylenetetrahydromethanopterin + Glycine + H2O (R09099, EC 2.1.2.1). Catalysed by glycine hydroxymethyltransferase: glyA.
2-Phospho-D-glycerate <=> 3-Phospho-D-glycerate (R01518, EC 5.4.2.12). Catalysed by 2,3-bisphosphoglycerate-independent phosphoglycerate mutase: pgm (HPOK310_0920).
alpha-D-Glucose 6-phosphate <=> beta-D-Fructose 6-phosphate (R02740, EC 5.3.1.9). Catalysed by glucose-6-phosphate isomerase: pgi.
4-Hydroxybenzoate <=> Phenol. 4-Hydroxybenzoate <=> Phenol + CO2 (R01238, EC 4.1.1.61). Catalysed by flavin prenyltransferase: ubiD (HPOK310_1325).
L-Aspartate 4-semialdehyde <=> (2S,4S)-4-Hydroxy-2,3,4,5-tetrahydrodipicolinate. L-Aspartate 4-semialdehyde + Pyruvate <=> (2S,4S)-4-Hydroxy-2,3,4,5-tetrahydrodipicolinate + H2O (R10147, EC 4.3.3.7). Catalysed by 4-hydroxy-tetrahydrodipicolinate synthase: dapA (HPOK310_0436).
Urea <=> HCO3- + Ammonia. Urea + 2 H2O <=> HCO3- + 2 Ammonia (R13420, EC 3.5.1.5). Catalysed by urease subunit alpha: ureC (HPOK310_0088); urease subunit gamma/beta: ureA (HPOK310_0089).
Ammonia <=> L-Glutamine. ATP + L-Glutamate + Ammonia <=> ADP + Orthophosphate + L-Glutamine (R00253, EC 6.3.1.2). Catalysed by glutamine synthetase: glnA (HPOK310_0816).
Acrylic acid <=> Acrylamide. Acrylic acid + Ammonia <=> Acrylamide + H2O (R05551, EC 3.5.1.4). Catalysed by amidase: amiE (HPOK310_0300).
D-Glucose 1-phosphate <=> UDP-glucose. UTP + D-Glucose 1-phosphate <=> Diphosphate + UDP-glucose (R00289, EC 2.7.7.9). Catalysed by UTP--glucose-1-phosphate uridylyltransferase: galU (HPOK310_0640).
O-Phospho-L-serine <=> L-Serine. O-Phospho-L-serine + H2O <=> L-Serine + Orthophosphate (R00582, EC 3.1.3.3). Catalysed by phosphoserine phosphatase: serB (HPOK310_0646).
Ethanol <=> Acetaldehyde. Ethanol + NADP+ <=> Acetaldehyde + NADPH + H+ (R00746, EC 1.1.1.2). Catalysed by alcohol dehydrogenase (NADP+): HPOK310_1000.
D-Fructose 1-phosphate <=> Glycerone phosphate. D-Fructose 1-phosphate <=> Glycerone phosphate + D-Glyceraldehyde (R02568, EC 4.1.2.13). Catalysed by fructose-bisphosphate aldolase, class II: fba.
beta-D-Glucose <=> beta-D-Glucose 6-phosphate. ATP + beta-D-Glucose <=> ADP + beta-D-Glucose 6-phosphate (R01600, EC 2.7.1.2). Catalysed by glucokinase: glk (HPOK310_0999).
alpha-D-Glucose <=> alpha-D-Glucose 6-phosphate. ATP + alpha-D-Glucose <=> ADP + alpha-D-Glucose 6-phosphate (R01786, EC 2.7.1.2). Catalysed by glucokinase: glk.
D-Glucose 1-phosphate <=> alpha-D-Glucose 6-phosphate (R00959, EC 5.4.2.2). Catalysed by phosphomannomutase / phosphoglucomutase: algC (HPOK310_1168).
L-Homoserine <=> O-Phospho-L-homoserine. ATP + L-Homoserine <=> ADP + O-Phospho-L-homoserine (R01771, EC 2.7.1.39). Catalysed by homoserine kinase: thrB (HPOK310_0400).
O-Phospho-L-homoserine <=> L-Threonine. O-Phospho-L-homoserine + H2O <=> L-Threonine + Orthophosphate (R01466, EC 4.2.3.1). Catalysed by threonine synthase: thrC (HPOK310_0110).
L-Homoserine <=> L-Aspartate 4-semialdehyde. L-Homoserine + NAD+ <=> L-Aspartate 4-semialdehyde + NADH + H+ (R01773, EC 1.1.1.3). Catalysed by homoserine dehydrogenase: hom (HPOK310_0522).
L-Homoserine <=> L-Aspartate 4-semialdehyde. L-Homoserine + NADP+ <=> L-Aspartate 4-semialdehyde + NADPH + H+ (R01775, EC 1.1.1.3). Catalysed by homoserine dehydrogenase: hom.
Trimethylamine N-oxide <=> Trimethylamine. Trimethylamine + 2 Ferricytochrome c + H2O <=> Trimethylamine N-oxide + 2 Ferrocytochrome c + 2 H+ (R02560, EC 1.7.2.3). Catalysed by trimethylamine-N-oxide reductase (cytochrome c): bisC (HPOK310_0944).
N-Succinyl-LL-2,6-diaminoheptanedioate <=> LL-2,6-Diaminoheptanedioate. N-Succinyl-LL-2,6-diaminoheptanedioate + H2O <=> Succinate + LL-2,6-Diaminoheptanedioate (R02734, EC 3.5.1.18). Catalysed by succinyl-diaminopimelate desuccinylase: dapE (HPOK310_0217).
LL-2,6-Diaminoheptanedioate <=> meso-2,6-Diaminoheptanedioate (R02735, EC 5.1.1.7). Catalysed by diaminopimelate epimerase: dapF (HPOK310_0770).
meso-2,6-Diaminoheptanedioate <=> L-Lysine. meso-2,6-Diaminoheptanedioate <=> L-Lysine + CO2 (R00451, EC 4.1.1.20). Catalysed by diaminopimelate decarboxylase: lysA (HPOK310_0296).
L-Fuculose 1-phosphate <=> (S)-Lactaldehyde + Glycerone phosphate. L-Fuculose 1-phosphate <=> Glycerone phosphate + (S)-Lactaldehyde (R02262, EC 4.1.2.17). Catalysed by L-fuculose-phosphate aldolase: HPOK310_0123.
D-Allose 6-phosphate <=> D-Allulose 6-phosphate (R09030, EC 5.3.1.6). Catalysed by ribose 5-phosphate isomerase B: rpiB.
2,3,4,5-Tetrahydrodipicolinate <=> (2S,4S)-4-Hydroxy-2,3,4,5-tetrahydrodipicolinate. 2,3,4,5-Tetrahydrodipicolinate + NAD+ + H2O <=> (2S,4S)-4-Hydroxy-2,3,4,5-tetrahydrodipicolinate + NADH + H+ (R04198, EC 1.17.1.8). Catalysed by 4-hydroxy-tetrahydrodipicolinate reductase: dapB (HPOK310_0818).
2,3,4,5-Tetrahydrodipicolinate <=> (2S,4S)-4-Hydroxy-2,3,4,5-tetrahydrodipicolinate. 2,3,4,5-Tetrahydrodipicolinate + NADP+ + H2O <=> (2S,4S)-4-Hydroxy-2,3,4,5-tetrahydrodipicolinate + NADPH + H+ (R04199, EC 1.17.1.8). Catalysed by 4-hydroxy-tetrahydrodipicolinate reductase: dapB.
2,3,4,5-Tetrahydrodipicolinate <=> N-Succinyl-2-L-amino-6-oxoheptanedioate. Succinyl-CoA + 2,3,4,5-Tetrahydrodipicolinate + H2O <=> CoA + N-Succinyl-2-L-amino-6-oxoheptanedioate (R04365, EC 2.3.1.117). Catalysed by 2,3,4,5-tetrahydropyridine-2,6-dicarboxylate N-succinyltransferase: dapD (HPOK310_0711).
2-Phenylacetamide <=> Phenylacetic acid. 2-Phenylacetamide + H2O <=> Phenylacetic acid + Ammonia (R02540, EC 3.5.1.4). Catalysed by amidase: amiE.
Benzamide <=> Benzoate. Benzamide + H2O <=> Benzoate + Ammonia (R05590, EC 3.5.1.4). Catalysed by amidase: amiE.
2,4-Diamino-6-nitrotoluene <=> 2,4-Diamino-6-hydroxylaminotoluene (R08034, EC 1.2.7.1). Catalysed by pyruvate ferredoxin oxidoreductase alpha subunit: porA; pyruvate ferredoxin oxidoreductase beta subunit: porB; pyruvate ferredoxin oxidoreductase delta subunit: porD; pyruvate ferredoxin oxidoreductase gamma subunit: porG.

Modules complete in this genome:
Pentose phosphate pathway, non-oxidative phase, fructose-6P => ribose-5P (M00007)
Entner-Doudoroff pathway, glucose-6P => glyceraldehyde-3P + pyruvate (M00008)
Phosphate acetyltransferase-acetate kinase pathway, acetyl-CoA => acetate (M00579)

Related pathways:
Glycolysis / Gluconeogenesis; Citrate cycle (TCA cycle); Pentose phosphate pathway; Fructose and mannose metabolism; Purine metabolism; Glycine, serine and threonine metabolism; Lysine biosynthesis; Phenylalanine metabolism; Benzoate degradation; Pyruvate metabolism; Aminobenzoate degradation; Glyoxylate and dicarboxylate metabolism; Styrene degradation; Methane metabolism; Carbon fixation by Calvin cycle; Other carbon fixation pathways; Vitamin B6 metabolism; Nicotinate and nicotinamide metabolism; Nitrogen metabolism; Sulfur metabolism
